Butanoate metabolism in Clostridium kluyveri (strain NBRC 12016)
Subsystem of Path2Models BMID000000141050, a genome-scale metabolic model of Clostridium kluyveri (strain NBRC 12016). It holds 24 reactions and 38 genes.
The model assigns no subsystems; reactions are grouped by the KEGG pathway of their KEGG reaction, so a group may be only a fragment of its pathway. Arrows are two-way because the pipeline did not curate directions.

- CoA + acetoacetyl-CoA(4-) <-> 2 acetyl-CoA(4-) in the intracellular. Acetyl-CoA:acetyl-CoA C-acetyltransferase (EC 2.3.1.16, 2.3.1.9), encoded by CKR_3261 or CKR_3262 or CKR_3263.
- H(+) + CO(2) + reduced ferredoxin + acetyl-CoA(4-) <-> CoA + oxidized ferredoxin + pyruvate in the intracellular. pyruvate:ferredoxin 2-oxidoreductase (CoA-acetylating) (EC 1.2.7.-, 1.2.7.1), encoded by CKR_2646 or CKR_2647 or CKR_2648 or CKR_2649 or CKR_1877 or CKR_2945 or CKR_0275 or CKR_1008 or CKR_1642 or CKR_1997 or CKR_1998 or CKR_1999 or CKR_2000 or CKR_2652.
- H(+) + 2 pyruvate <-> CO(2) + 2-acetyllactate in the intracellular. pyruvate:pyruvate acetaldehydetransferase (decarboxylating) (EC 2.2.1.6, 4.1.3.18), encoded by CKR_0984 or CKR_1502 or CKR_1503 or CKR_1842 or MetaCyc_GJNQ_1029_MONOMER.
- H(+) + trans-glutaconyl-CoA <-> CO(2) + crotonoyl-CoA(4-) in the intracellular. Glutaconyl-1-CoA carboxy-lyase (EC 1.3.8.6, 4.1.1.70), no gene assigned.
- H(+) + crotonoyl-CoA(4-) + FADH2 <-> H(+) + butanoyl-CoA + FAD in the intracellular. Butanoyl-CoA:oxygen 2-oxidoreductase (EC 1.3.3.6, 1.3.8.1, 1.3.8.7, 1.3.99.-, 1.3.99.2, 1.3.99.3), encoded by CKR_0400.
- H(+) + NADH(2-) + crotonoyl-CoA(4-) <-> butanoyl-CoA + NAD(+) in the intracellular. Butanoyl-CoA:(acceptor) 2,3-oxidoreductase (EC 1.3.1.44, 1.3.8.1, 1.3.99.2), encoded by CKR_0400.
- H(+) + NADH(2-) + butanoyl-CoA <-> butanal + CoA + NAD(+) in the intracellular. butanal:NAD+ oxidoreductase (CoA-acylating) (EC 1.2.1.10, 1.2.1.57), encoded by CKR_1499 or CKR_2663.
- H(+) + NADH(2-) + butanal <-> butan-1-ol + NAD(+) in the intracellular. R03544 (EC 1.1.1.-), encoded by CKR_0972.
- H(+) + butanal + NADPH <-> butan-1-ol + NADP(+) in the intracellular. R03545 (EC 1.1.1.-), encoded by CKR_0972.
- H(+) + acetoacetyl-CoA(4-) + NADPH <-> (S)-3-hydroxybutanoyl-CoA(4-) + NADP(+) in the intracellular. (S)-3-Hydroxybutanoyl-CoA:NADP+ oxidoreductase (EC 1.1.1.157, 1.1.1.35), encoded by CKR_0403 or CKR_2486.
- H2O + crotonoyl-CoA(4-) <-> (S)-3-hydroxybutanoyl-CoA(4-) in the intracellular. (S)-3-Hydroxybutanoyl-CoA hydro-lyase (EC 4.2.1.-, 4.2.1.116, 4.2.1.17, 4.2.1.55), encoded by CKR_0399 or MetaCyc_GJNQ_432_MONOMER.
- H(+) + NADH(2-) + acetoacetyl-CoA(4-) <-> (S)-3-hydroxybutanoyl-CoA(4-) + NAD(+) in the intracellular. (S)-3-Hydroxybutanoyl-CoA:NAD+ oxidoreductase (EC 1.1.1.157, 1.1.1.211, 1.1.1.35), encoded by CKR_0403 or CKR_2486.
- 2 H(+) + NADH(2-) + succinate(2-) <-> 4-oxobutanoate + H2O + NAD(+) in the intracellular. Succinate-semialdehyde:NAD+ oxidoreductase (EC 1.2.1.16, 1.2.1.24), no gene assigned.
- 4-oxobutanoate + L-glutamate <-> 4-aminobutanoate + 2-oxoglutarate in the intracellular. 4-aminobutanoate:2-oxoglutarate aminotransferase (EC 2.6.1.19), encoded by CKR_1808 or CKR_2759 or MetaCyc_GJNQ_1853_MONOMER.
- 4-oxobutanoate + L-alanine zwitterion <-> 4-aminobutanoate + pyruvate in the intracellular. 4-aminobutyrate transaminase (pyruvate dependent) (EC 2.6.1.-, 2.6.1.96), encoded by CKR_1808 or CKR_2759.
- CoA + pyruvate <-> acetyl-CoA(4-) + formate in the intracellular. Acetyl-CoA:formate C-acetyltransferase (EC 1.97.1.4, 2.3.1.54), encoded by CKR_0275 or CKR_1008 or CKR_2652 or CKR_1642 or CKR_1997 or CKR_1998 or CKR_1999 or CKR_2000 or CKR_2646 or CKR_2647 or CKR_2648 or CKR_2649 or MetaCyc_GJNQ_1053_MONOMER.
- acetyl-CoA(4-) + butyrate <-> butanoyl-CoA + acetate in the intracellular. Butanoyl-CoA:acetate CoA-transferase (EC 2.8.3.8), encoded by MetaCyc_GJNQ_3240_MONOMER.
- H(+) + butanoyl-CoA + NADPH <-> butanal + CoA + NADP(+) in the intracellular. butanal:NADP+ oxidoreductase (CoA-acylating) (EC 1.2.1.10, 1.2.1.57), no gene assigned.
- 2 H(+) + succinate(2-) + NADPH <-> 4-oxobutanoate + H2O + NADP(+) in the intracellular. Succinate-semialdehyde:NADP+ oxidoreductase (EC 1.2.1.16, 1.2.1.79), encoded by MetaCyc_GJNQ_1988_MONOMER.
- H2O + crotonoyl-CoA(4-) <-> (R)-3-hydroxybutanoyl-CoA(4-) in the intracellular. (3R)-3-Hydroxybutanoyl-CoA hydro-lyase (EC 1.1.1.36, 4.2.1.55), encoded by CKR_0399 or MetaCyc_GJNQ_432_MONOMER.
- crotonoyl-CoA(4-) <-> vinylacetyl-CoA(4-) in the intracellular. Vinylacetyl-CoA delta3-delta2-isomerase (EC 5.3.3.3), encoded by CKR_2668.
- H2O + vinylacetyl-CoA(4-) <-> 4-hydroxybutyryl-CoA(4-) in the intracellular. 4-hydroxybutanoyl-CoA hydro-lyase (EC 4.2.1.120), encoded by CKR_2668.
- succinate(2-) + Ubiquinone <-> Ubiquinol + fumarate(2-) in the intracellular. Succinate:ubiquinone oxidoreductase (EC 1.3.5.1), encoded by CKR_0692.
- 4 H(+) + H2O + trans-glutaconyl-CoA <-> 3 H(+) + 2-Hydroxyglutaryl-CoA in the intracellular. R03937 (EC 4.2.1.-), no gene assigned.

Genes: CKR_2646, CKR_2647, CKR_2648, CKR_2649, CKR_1877, CKR_2945, CKR_0275, CKR_1008, CKR_1642, CKR_1997, CKR_1998, CKR_1999, CKR_2000, CKR_2652, CKR_0400, CKR_3261, CKR_3262, CKR_3263, CKR_1808, CKR_2759, MetaCyc_GJNQ_1853_MONOMER, CKR_0984, CKR_1502, CKR_1503, CKR_1842, MetaCyc_GJNQ_1029_MONOMER, CKR_0403, CKR_2486, MetaCyc_GJNQ_1053_MONOMER, CKR_0399, MetaCyc_GJNQ_432_MONOMER, CKR_2668, CKR_1499, CKR_2663, CKR_0972, CKR_0692, MetaCyc_GJNQ_1988_MONOMER, MetaCyc_GJNQ_3240_MONOMER